# Fatty acid metabolism - Thiomicrorhabdus sediminis
KEGG pathway thig01212
Organism: Thiomicrorhabdus sediminis (Prokaryotes > Bacteria > other Gammaproteobacteria > Thiomicrorhabdus)
The steps and any description are KEGG's general ones. This genome's genes are matched to them by orthology.
Class: Pathway map

Fatty acid biosynthesis, elongation (module M00083, complete in this genome):
(1) Acetyl-[acyl-carrier protein] + Malonyl-[acyl-carrier protein] => Acetoacetyl-[acp]. Acetyl-[acyl-carrier protein] + Malonyl-[acyl-carrier protein] <=> Acetoacetyl-[acp] + CO2 + Acyl-carrier protein (R04355, EC 2.3.1.179, 2.3.1.41). Catalysed by 3-oxoacyl-[acyl-carrier-protein] synthase I: fabB (FE785_09905); 3-oxoacyl-[acyl-carrier-protein] synthase II: fabF (FE785_04165).
(2) Acetoacetyl-[acp] => (3R)-3-Hydroxybutanoyl-[acyl-carrier protein]. (3R)-3-Hydroxybutanoyl-[acyl-carrier protein] + NADP+ <=> Acetoacetyl-[acp] + NADPH + H+ (R04533, EC 1.1.1.100). Catalysed by 3-oxoacyl-[acyl-carrier protein] reductase: fabG (FE785_04155).
(3) (3R)-3-Hydroxybutanoyl-[acyl-carrier protein] => But-2-enoyl-[acyl-carrier protein]. (3R)-3-Hydroxybutanoyl-[acyl-carrier protein] <=> But-2-enoyl-[acyl-carrier protein] + H2O (R04428, EC 4.2.1.59). Catalysed by 3-hydroxyacyl-[acyl-carrier protein] dehydratase / trans-2-decenoyl-[acyl-carrier protein] isomerase: fabA (FE785_09910); 3-hydroxyacyl-[acyl-carrier-protein] dehydratase: fabZ (FE785_05860).
(4) But-2-enoyl-[acyl-carrier protein] => Butyryl-[acp]. Butyryl-[acp] + NAD+ <=> But-2-enoyl-[acyl-carrier protein] + NADH + H+ (R04429, EC 1.3.1.9). Catalysed by enoyl-[acyl-carrier protein] reductase I: FE785_05350. Alternatively: Butyryl-[acp] + NADP+ <=> But-2-enoyl-[acyl-carrier protein] + NADPH + H+ (R04430, EC 1.3.1.10). Catalysed by enoyl-[acyl-carrier protein] reductase I: FE785_05350.
(5) Butyryl-[acp] + Malonyl-[acyl-carrier protein] => 3-Oxohexanoyl-[acp]. Butyryl-[acp] + Malonyl-[acyl-carrier protein] <=> 3-Oxohexanoyl-[acp] + CO2 + Acyl-carrier protein (R04952, EC 2.3.1.179, 2.3.1.41). Catalysed by 3-oxoacyl-[acyl-carrier-protein] synthase I: fabB; 3-oxoacyl-[acyl-carrier-protein] synthase II: fabF.
(6) 3-Oxohexanoyl-[acp] => (3R)-3-Hydroxyhexanoyl-[acyl-carrier protein]. (3R)-3-Hydroxyhexanoyl-[acyl-carrier protein] + NADP+ <=> 3-Oxohexanoyl-[acp] + NADPH + H+ (R04953, EC 1.1.1.100). Catalysed by 3-oxoacyl-[acyl-carrier protein] reductase: fabG.
(7) (3R)-3-Hydroxyhexanoyl-[acyl-carrier protein] => trans-Hex-2-enoyl-[acp]. (3R)-3-Hydroxyhexanoyl-[acyl-carrier protein] <=> trans-Hex-2-enoyl-[acp] + H2O (R04954, EC 4.2.1.59). Catalysed by 3-hydroxyacyl-[acyl-carrier protein] dehydratase / trans-2-decenoyl-[acyl-carrier protein] isomerase: fabA; 3-hydroxyacyl-[acyl-carrier-protein] dehydratase: fabZ.
(8) trans-Hex-2-enoyl-[acp] => Hexanoyl-[acp]. Hexanoyl-[acp] + NAD+ <=> trans-Hex-2-enoyl-[acp] + NADH + H+ (R04955, EC 1.3.1.9). Catalysed by enoyl-[acyl-carrier protein] reductase I: FE785_05350. Alternatively: Hexanoyl-[acp] + NADP+ <=> trans-Hex-2-enoyl-[acp] + NADPH + H+ (R04956, EC 1.3.1.10). Catalysed by enoyl-[acyl-carrier protein] reductase I: FE785_05350.
(9) Hexanoyl-[acp] + Malonyl-[acyl-carrier protein] => 3-Oxooctanoyl-[acp]. Hexanoyl-[acp] + Malonyl-[acyl-carrier protein] <=> 3-Oxooctanoyl-[acp] + CO2 + Acyl-carrier protein (R04957, EC 2.3.1.179, 2.3.1.41). Catalysed by 3-oxoacyl-[acyl-carrier-protein] synthase I: fabB; 3-oxoacyl-[acyl-carrier-protein] synthase II: fabF.
(10) 3-Oxooctanoyl-[acp] => (3R)-3-Hydroxyoctanoyl-[acyl-carrier protein]. (3R)-3-Hydroxyoctanoyl-[acyl-carrier protein] + NADP+ <=> 3-Oxooctanoyl-[acp] + NADPH + H+ (R04536, EC 1.1.1.100). Catalysed by 3-oxoacyl-[acyl-carrier protein] reductase: fabG.
(11) (3R)-3-Hydroxyoctanoyl-[acyl-carrier protein] => trans-Oct-2-enoyl-[acp]. (3R)-3-Hydroxyoctanoyl-[acyl-carrier protein] <=> trans-Oct-2-enoyl-[acp] + H2O (R04537, EC 4.2.1.59). Catalysed by 3-hydroxyacyl-[acyl-carrier protein] dehydratase / trans-2-decenoyl-[acyl-carrier protein] isomerase: fabA; 3-hydroxyacyl-[acyl-carrier-protein] dehydratase: fabZ.
(12) trans-Oct-2-enoyl-[acp] => Octanoyl-[acp]. Octanoyl-[acp] + NAD+ <=> trans-Oct-2-enoyl-[acp] + NADH + H+ (R04958, EC 1.3.1.9). Catalysed by enoyl-[acyl-carrier protein] reductase I: FE785_05350. Alternatively: Octanoyl-[acp] + NADP+ <=> trans-Oct-2-enoyl-[acp] + NADPH + H+ (R04959, EC 1.3.1.10). Catalysed by enoyl-[acyl-carrier protein] reductase I: FE785_05350.
(13) Octanoyl-[acp] + Malonyl-[acyl-carrier protein] => 3-Oxodecanoyl-[acp]. Octanoyl-[acp] + Malonyl-[acyl-carrier protein] <=> 3-Oxodecanoyl-[acp] + CO2 + Acyl-carrier protein (R04960, EC 2.3.1.179, 2.3.1.41). Catalysed by 3-oxoacyl-[acyl-carrier-protein] synthase I: fabB; 3-oxoacyl-[acyl-carrier-protein] synthase II: fabF.
(14) 3-Oxodecanoyl-[acp] => (3R)-3-Hydroxydecanoyl-[acyl-carrier protein]. (3R)-3-Hydroxydecanoyl-[acyl-carrier protein] + NADP+ <=> 3-Oxodecanoyl-[acp] + NADPH (R04534, EC 1.1.1.100). Catalysed by 3-oxoacyl-[acyl-carrier protein] reductase: fabG.
(15) (3R)-3-Hydroxydecanoyl-[acyl-carrier protein] => trans-Dec-2-enoyl-[acp]. (3R)-3-Hydroxydecanoyl-[acyl-carrier protein] <=> trans-Dec-2-enoyl-[acp] + H2O (R04535, EC 4.2.1.59). Catalysed by 3-hydroxyacyl-[acyl-carrier protein] dehydratase / trans-2-decenoyl-[acyl-carrier protein] isomerase: fabA; 3-hydroxyacyl-[acyl-carrier-protein] dehydratase: fabZ.
(16) trans-Dec-2-enoyl-[acp] => Decanoyl-[acp]. Decanoyl-[acp] + NAD+ <=> trans-Dec-2-enoyl-[acp] + NADH + H+ (R04961, EC 1.3.1.9). Catalysed by enoyl-[acyl-carrier protein] reductase I: FE785_05350. Alternatively: Decanoyl-[acp] + NADP+ <=> trans-Dec-2-enoyl-[acp] + NADPH + H+ (R04962, EC 1.3.1.10). Catalysed by enoyl-[acyl-carrier protein] reductase I: FE785_05350.
(17) Decanoyl-[acp] + Malonyl-[acyl-carrier protein] => 3-Oxododecanoyl-[acp]. Decanoyl-[acp] + Malonyl-[acyl-carrier protein] <=> 3-Oxododecanoyl-[acp] + CO2 + Acyl-carrier protein (R04963, EC 2.3.1.179, 2.3.1.41). Catalysed by 3-oxoacyl-[acyl-carrier-protein] synthase I: fabB; 3-oxoacyl-[acyl-carrier-protein] synthase II: fabF.
(18) 3-Oxododecanoyl-[acp] => (3R)-3-Hydroxydodecanoyl-[acyl-carrier protein]. (3R)-3-Hydroxydodecanoyl-[acyl-carrier protein] + NADP+ <=> 3-Oxododecanoyl-[acp] + NADPH + H+ (R04964, EC 1.1.1.100). Catalysed by 3-oxoacyl-[acyl-carrier protein] reductase: fabG.
(19) (3R)-3-Hydroxydodecanoyl-[acyl-carrier protein] => trans-Dodec-2-enoyl-[acp]. (3R)-3-Hydroxydodecanoyl-[acyl-carrier protein] <=> trans-Dodec-2-enoyl-[acp] + H2O (R04965, EC 4.2.1.59). Catalysed by 3-hydroxyacyl-[acyl-carrier protein] dehydratase / trans-2-decenoyl-[acyl-carrier protein] isomerase: fabA; 3-hydroxyacyl-[acyl-carrier-protein] dehydratase: fabZ.
(20) trans-Dodec-2-enoyl-[acp] => Dodecanoyl-[acyl-carrier protein]. Dodecanoyl-[acyl-carrier protein] + NAD+ <=> trans-Dodec-2-enoyl-[acp] + NADH + H+ (R04724, EC 1.3.1.9). Catalysed by enoyl-[acyl-carrier protein] reductase I: FE785_05350. Alternatively: Dodecanoyl-[acyl-carrier protein] + NADP+ <=> trans-Dodec-2-enoyl-[acp] + NADPH + H+ (R04725, EC 1.3.1.10). Catalysed by enoyl-[acyl-carrier protein] reductase I: FE785_05350.
(21) Dodecanoyl-[acyl-carrier protein] + Malonyl-[acyl-carrier protein] => 3-Oxotetradecanoyl-[acp]. Dodecanoyl-[acyl-carrier protein] + Malonyl-[acyl-carrier protein] <=> 3-Oxotetradecanoyl-[acp] + CO2 + Acyl-carrier protein (R04726, EC 2.3.1.179, 2.3.1.41). Catalysed by 3-oxoacyl-[acyl-carrier-protein] synthase I: fabB; 3-oxoacyl-[acyl-carrier-protein] synthase II: fabF.
(22) 3-Oxotetradecanoyl-[acp] => (3R)-3-Hydroxytetradecanoyl-[acyl-carrier protein]. (3R)-3-Hydroxytetradecanoyl-[acyl-carrier protein] + NADP+ <=> 3-Oxotetradecanoyl-[acp] + NADPH + H+ (R04566, EC 1.1.1.100). Catalysed by 3-oxoacyl-[acyl-carrier protein] reductase: fabG.
(23) (3R)-3-Hydroxytetradecanoyl-[acyl-carrier protein] => trans-Tetradec-2-enoyl-[acp]. (3R)-3-Hydroxytetradecanoyl-[acyl-carrier protein] <=> trans-Tetradec-2-enoyl-[acp] + H2O (R04568, EC 4.2.1.59). Catalysed by 3-hydroxyacyl-[acyl-carrier protein] dehydratase / trans-2-decenoyl-[acyl-carrier protein] isomerase: fabA; 3-hydroxyacyl-[acyl-carrier-protein] dehydratase: fabZ.
(24) trans-Tetradec-2-enoyl-[acp] => Tetradecanoyl-[acp]. Tetradecanoyl-[acp] + NAD+ <=> trans-Tetradec-2-enoyl-[acp] + NADH + H+ (R04966, EC 1.3.1.9). Catalysed by enoyl-[acyl-carrier protein] reductase I: FE785_05350. Alternatively: Tetradecanoyl-[acp] + NADP+ <=> trans-Tetradec-2-enoyl-[acp] + NADPH + H+ (R04967, EC 1.3.1.10). Catalysed by enoyl-[acyl-carrier protein] reductase I: FE785_05350.
(25) Tetradecanoyl-[acp] + Malonyl-[acyl-carrier protein] => 3-Oxohexadecanoyl-[acp]. Tetradecanoyl-[acp] + Malonyl-[acyl-carrier protein] <=> 3-Oxohexadecanoyl-[acp] + CO2 + Acyl-carrier protein (R04968, EC 2.3.1.179, 2.3.1.41). Catalysed by 3-oxoacyl-[acyl-carrier-protein] synthase I: fabB; 3-oxoacyl-[acyl-carrier-protein] synthase II: fabF.
(26) 3-Oxohexadecanoyl-[acp] => (3R)-3-Hydroxypalmitoyl-[acyl-carrier protein]. (3R)-3-Hydroxypalmitoyl-[acyl-carrier protein] + NADP+ <=> 3-Oxohexadecanoyl-[acp] + NADPH + H+ (R04543, EC 1.1.1.100). Catalysed by 3-oxoacyl-[acyl-carrier protein] reductase: fabG.
(27) (3R)-3-Hydroxypalmitoyl-[acyl-carrier protein] => trans-Hexadec-2-enoyl-[acp]. (3R)-3-Hydroxypalmitoyl-[acyl-carrier protein] <=> trans-Hexadec-2-enoyl-[acp] + H2O (R04544, EC 4.2.1.59). Catalysed by 3-hydroxyacyl-[acyl-carrier protein] dehydratase / trans-2-decenoyl-[acyl-carrier protein] isomerase: fabA; 3-hydroxyacyl-[acyl-carrier-protein] dehydratase: fabZ.
(28) trans-Hexadec-2-enoyl-[acp] => Hexadecanoyl-[acp]. Hexadecanoyl-[acp] + NAD+ <=> trans-Hexadec-2-enoyl-[acp] + NADH + H+ (R04969, EC 1.3.1.9). Catalysed by enoyl-[acyl-carrier protein] reductase I: FE785_05350. Alternatively: Hexadecanoyl-[acp] + NADP+ <=> trans-Hexadec-2-enoyl-[acp] + NADPH + H+ (R04970, EC 1.3.1.10). Catalysed by enoyl-[acyl-carrier protein] reductase I: FE785_05350.

Fatty acid biosynthesis, initiation (module M00082, complete in this genome):
(1) Acetyl-CoA => Malonyl-CoA. ATP + Acetyl-CoA + HCO3- <=> ADP + Orthophosphate + Malonyl-CoA (R00742, EC 6.4.1.2). Catalysed by acetyl-CoA carboxylase, biotin carboxylase subunit: accC (FE785_08920); acetyl-CoA carboxylase carboxyl transferase subunit alpha: FE785_05795; acetyl-CoA carboxylase carboxyl transferase subunit beta: FE785_03400; acetyl-CoA carboxylase biotin carboxyl carrier protein: FE785_08915.
(2) Malonyl-CoA => Malonyl-[acyl-carrier protein]. Malonyl-CoA + Acyl-carrier protein <=> CoA + Malonyl-[acyl-carrier protein] (R01626, EC 2.3.1.39). Catalysed by [acyl-carrier-protein] S-malonyltransferase: fabD (FE785_04150).
(3) From the substrate of step 1: Acetyl-CoA => Acetyl-[acyl-carrier protein]. Reaction R01624. No gene is listed for this step.
(4) Acetyl-[acyl-carrier protein] + Malonyl-[acyl-carrier protein] => Acetoacetyl-[acp]. Reaction R04355 (fabB, fabF), as in step 1 of module M00083.
- Alternative to steps 3-4: Acetyl-CoA + Malonyl-[acyl-carrier protein] => Acetoacetyl-[acp]. Acetyl-CoA + Malonyl-[acyl-carrier protein] <=> Acetoacetyl-[acp] + CoA + CO2 (R10707, EC 2.3.1.180). Catalysed by 3-oxoacyl-[acyl-carrier-protein] synthase III: FE785_04145.

Further reactions:
- Hexadecanoyl-[acp] => 3-Oxostearoyl-[acp]. Hexadecanoyl-[acp] + Malonyl-[acyl-carrier protein] <=> 3-Oxostearoyl-[acp] + Acyl-carrier protein + CO2 (R07762, EC 2.3.1.179, 2.3.1.41). Catalysed by 3-oxoacyl-[acyl-carrier-protein] synthase I: fabB; 3-oxoacyl-[acyl-carrier-protein] synthase II: fabF.
- 3-Oxostearoyl-[acp] => (3R)-3-Hydroxyoctadecanoyl-[acyl-carrier protein]. 3-Oxostearoyl-[acp] + NADPH + H+ <=> (3R)-3-Hydroxyoctadecanoyl-[acyl-carrier protein] + NADP+ (R07763, EC 1.1.1.100). Catalysed by 3-oxoacyl-[acyl-carrier protein] reductase: fabG.
- (3R)-3-Hydroxyoctadecanoyl-[acyl-carrier protein] => (2E)-Octadecenoyl-[acp]. (3R)-3-Hydroxyoctadecanoyl-[acyl-carrier protein] <=> (2E)-Octadecenoyl-[acp] + H2O (R07764, EC 2.3.1.-, 4.2.1.-). Catalysed by 3-hydroxyacyl-[acyl-carrier-protein] dehydratase: fabZ.
- (2E)-Octadecenoyl-[acp] => Octadecanoyl-[acyl-carrier protein]. (2E)-Octadecenoyl-[acp] + NADH + H+ <=> Octadecanoyl-[acyl-carrier protein] + NAD+ (R07765, EC 1.3.1.9). Catalysed by enoyl-[acyl-carrier protein] reductase I: FE785_05350.

Modules complete in this genome:
- Fatty acid biosynthesis, initiation (M00082)
- Fatty acid biosynthesis, elongation (M00083)
